SRR9206120.asm1 (Gibbons-Lab/2021_microbiome_course_data): Tyrosine, Tryptophan, and Phenylalanine Metabolism
Organism: an organism or community that the file does not name
21 reactions and 28 genes.
The model file names no subsystems; reactions are grouped by the subsystem or pathway that their identifiers have in BiGG, VMH, KEGG or MetaCyc, so a group may be only a fragment of its pathway.

reaction | equation | compartment | EC | gene rule | PMID
3-deoxy-D-arabino-heptulosonate 7-phosphate synthetase | D-Erythrose 4-phosphate + H2O + Phosphoenolpyruvate → 2-Dehydro-3-deoxy-D-arabino-heptonate 7-phosphate + Phosphate | cytosol | 2.5.1.54 | k141_95_46 | -
3-dehydroquinate synthase | 2-Dehydro-3-deoxy-D-arabino-heptonate 7-phosphate → 3-Dehydroquinate + Phosphate | cytosol | 4.2.3.4 | k141_84_139 or k141_91_50 | -
3-dehydroquinate dehydratase, irreversible | 3-Dehydroquinate → 3-Dehydroshikimate + H2O | cytosol | 4.2.1.10 | k141_118_19 or k141_91_50 or k141_94_83 | -
Shikimate dehydrogenase | 3-Dehydroshikimate + H+ + NADPH ⇌ NADP+ + Shikimate | cytosol | 1.1.1.25, 1.1.1.282 | k141_12_62 or k141_91_50 | -
Shikimate kinase | ATP + Shikimate → ADP + H+ + Shikimate 5-phosphate | cytosol | 2.7.1.71 | k141_84_139 or k141_87_25 or k141_91_50 | -
3-phosphoshikimate 1-carboxyvinyltransferase | Phosphoenolpyruvate + Shikimate 5-phosphate ⇌ 5-O-(1-Carboxyvinyl)-3-phosphoshikimate + Phosphate | cytosol | 2.5.1.19 | k141_91_50 | -
Chorismate synthase | 5-O-(1-Carboxyvinyl)-3-phosphoshikimate → Chorismate + Phosphate | cytosol | 4.2.3.5 | k141_60_51 | -
Anthranilate synthase | Chorismate + L-Glutamine → Anthranilate + L-Glutamate + H+ + Pyruvate | cytosol | 4.1.3.27 | k141_103_46 or k141_103_47 or (k141_103_45 and k141_103_47) or (k141_103_46 and k141_103_47) | -
Anthranilate phosphoribosyltransferase | Anthranilate + 5-Phospho-alpha-D-ribose 1-diphosphate → Diphosphate + N-(5-Phospho-D-ribosyl)anthranilate | cytosol | 2.4.2.18 | k141_103_45 or k141_103_46 or k141_103_47 | -
Phosphoribosylanthranilate isomerase (irreversible) | N-(5-Phospho-D-ribosyl)anthranilate → 1-(2-Carboxyphenylamino)-1-deoxy-D-ribulose 5-phosphate | cytosol | 5.3.1.24 | k141_103_43 or k141_103_44 or k141_63_113 | -
Indole-3-glycerol-phosphate synthase | 1-(2-Carboxyphenylamino)-1-deoxy-D-ribulose 5-phosphate + H+ → C'-(3-Indolyl)-glycerol 3-phosphate + CO2 + H2O | cytosol | 4.1.1.48 | k141_103_44 or k141_103_46 | -
Tryptophan synthase (indoleglycerol phosphate) | C'-(3-Indolyl)-glycerol 3-phosphate + L-Serine → Glyceraldehyde 3-phosphate + H2O + L-Tryptophan | cytosol | 4.2.1.20 | k141_103_42 or k141_103_48 or (k141_103_42 and k141_103_48) or (k141_103_42 and k141_111_4) or (k141_103_42 and k141_103_48 and k141_111_4) | -
Tryptophanase (L-tryptophan) | H2O + L-Tryptophan ⇌ Indole + Ammonium + Pyruvate | cytosol | 4.1.99.1 | k141_106_6 | -
Tryptophan synthase (indole) | Indole + L-Serine → H2O + L-Tryptophan | cytosol | 4.2.1.122, 4.2.1.20 | k141_103_48 or k141_111_4 or (k141_103_42 and k141_103_48) | -
Tryptophan synthase (indoleglycerol phosphate) | C'-(3-Indolyl)-glycerol 3-phosphate → Glyceraldehyde 3-phosphate + Indole | cytosol | 4.1.2.8, 4.2.1.20 | k141_103_42 or k141_103_48 or (k141_103_42 and k141_103_48) | -
Phenylalanine transaminase | 2-Oxoglutarate + L-Phenylalanine ⇌ L-Glutamate + Phenylpyruvate | cytosol | 2.6.1.1, 2.6.1.5, 2.6.1.57, 2.6.1.9 | k141_105_32 or k141_107_73 or k141_45_11 or k141_55_62 or k141_63_14 or k141_79_62 or k141_87_43 or k141_95_47 | -
Tyrosine transaminase | 2-Oxoglutarate + L-Tyrosine ⇌ 3-(4-Hydroxyphenyl)pyruvate + L-Glutamate | cytosol | 2.6.1.1, 2.6.1.5, 2.6.1.57, 2.6.1.9 | k141_105_32 or k141_107_73 or k141_45_11 or k141_55_62 or k141_63_14 or k141_79_62 or k141_87_43 or k141_95_47 | -
Tyrosine transaminase  irreversible | 3-(4-Hydroxyphenyl)pyruvate + L-Glutamate → 2-Oxoglutarate + L-Tyrosine | cytosol | 2.6.1.1, 2.6.1.5, 2.6.1.57, 2.6.1.9 | k141_45_11 or k141_79_62 | -
Chorismate mutase | Chorismate → Prephenate | cytosol | 5.4.99.5 | k141_95_45 or k141_95_46 or k141_95_48 | -
Prephenate dehydrogenase | NAD+ + Prephenate → 3-(4-Hydroxyphenyl)pyruvate + CO2 + NADH | cytosol | 1.3.1.12 | k141_95_45 | -
Prephenate dehydratase | H+ + Prephenate → CO2 + H2O + Phenylpyruvate | cytosol | 4.2.1.51, 4.2.1.91 | k141_95_48 | -

Genes: k141_103_45, k141_103_46, k141_103_47, k141_95_45, k141_95_46, k141_95_48, k141_60_51, k141_84_139, k141_91_50, k141_118_19, k141_94_83, k141_103_44, k141_105_32, k141_107_73, k141_45_11, k141_55_62, k141_63_14, k141_79_62, k141_87_43, k141_95_47, k141_103_43, k141_63_113, k141_12_62, k141_87_25, k141_106_6, k141_103_42, k141_103_48, k141_111_4